One subsystem of Methylobacterium_sp__Leaf92_SEED_model (roschlec/phdproject), a genome-scale metabolic model of Methylobacterium sp. Leaf92: 4 reactions and 8 genes.
The model file names no subsystems; reactions are grouped by the subsystem or pathway that their identifiers have in BiGG, VMH, KEGG or MetaCyc, so a group may be only a fragment of its pathway.

reaction | equation | compartment | EC | gene rule | PMID
Butanoyl-CoA:acetate CoA-transferase | Acetate + Butyryl-CoA <=> Acetyl-CoA + Butyrate | cytosol_0 | 2.8.3.8 | fig|1736248.4.peg.3393 and unknown gene | -
Acetoin racemase | ACTN <=> (S)-Acetoin | cytosol_0 | 5.1.2.4 | fig|1736248.4.peg.182 | -
Malate NAD oxidoreductase decarboxylating | NAD + D-Malate => NADH + CO2 + Pyruvate | cytosol_0 | 1.1.1.83 | fig|1736248.4.peg.3795 and fig|1736248.4.peg.3795 | -
Acetoacetate:CoA ligase (AMP-forming) | ATP + CoA + Acetoacetate => PPi + AMP + H+ + Acetoacetyl-CoA | cytosol_0 | 6.2.1.16 | fig|1736248.4.peg.65 and (fig|1736248.4.peg.2399 or fig|1736248.4.peg.3892 or fig|1736248.4.peg.4276 or fig|1736248.4.peg.4886) | -

Genes: fig|1736248.4.peg.3393, fig|1736248.4.peg.182, fig|1736248.4.peg.3795, fig|1736248.4.peg.65, fig|1736248.4.peg.2399, fig|1736248.4.peg.3892, fig|1736248.4.peg.4276, fig|1736248.4.peg.4886

Subsystem: Butanoate metabolism